AGORA 1.03 Erysipelotrichaceae bacterium sp. 3_1_53: Pentose and glucuronate interconversions
Organism: Erysipelotrichaceae bacterium sp. 3_1_53
7 reactions and 21 genes.

1. arabinose-5-phosphate isomerase (A5PISO), EC 5.3.1.13
   D-ribulose 5-phosphate(2-) <-> D-Arabinose 5-phosphate  (cytosol)
   Genes: 658659.3.peg.3493 or 658659.3.peg.3628 or 658659.3.peg.810

2. L-arabinitol:NADP oxidoreductase (ABTOXy)
   L-arabinitol + NADP+ <-> L-arabinose + H+ + NADPH  (cytosol)
   Genes: 658659.3.peg.3708

3. altronate hydrolase (ALTRH), EC 4.2.1.7
   D-Altronate -> 2-Dehydro-3-deoxy-D-gluconate + H2O  (cytosol)
   Genes: 658659.3.peg.2639

4. L-ribulose-5-phosphate 3-epimerase (RB5PE)
   L-Ribulose 5-phosphate <-> L-Xylulose 5-phosphate  (cytosol)
   Genes: 658659.3.peg.2471 or 658659.3.peg.2641 or 658659.3.peg.2642 or 658659.3.peg.3457 or 658659.3.peg.3458 or 658659.3.peg.4242 or 658659.3.peg.4290 or 658659.3.peg.4451 or 658659.3.peg.4457

5. L-ribulose-phosphate 4-epimerase (RBP4E), EC 5.1.3.4
   L-Ribulose 5-phosphate <-> D-xylulose 5-phosphate(2-)  (cytosol)
   Genes: 658659.3.peg.2742 or (658659.3.peg.491 and 658659.3.peg.492) or 658659.3.peg.541

6. UDPglucoseNAD+ oxidoreductase (UDPGDr)
   H2O + 2 NAD+ + UDPglucose <-> 3 H+ + 2 NADH + UDP-D-glucuronate  (cytosol)
   Genes: 658659.3.peg.4063

7. xylose isomerase (XYLI1), EC 5.3.1.5
   aldehydo-D-xylose <-> D-xylulose  (cytosol)
   Genes: 658659.3.peg.759 and 658659.3.peg.760

Genes: 658659.3.peg.3493, 658659.3.peg.3628, 658659.3.peg.810, 658659.3.peg.3708, 658659.3.peg.2639, 658659.3.peg.2471, 658659.3.peg.2641, 658659.3.peg.2642, 658659.3.peg.3457, 658659.3.peg.3458, 658659.3.peg.4242, 658659.3.peg.4290, 658659.3.peg.4451, 658659.3.peg.4457, 658659.3.peg.2742, 658659.3.peg.491, 658659.3.peg.492, 658659.3.peg.541, 658659.3.peg.4063, 658659.3.peg.759, 658659.3.peg.760